Citrate cycle (TCA cycle) in Corynebacterium diphtheriae
Subsystem of 1717.498 (emmamglass/Bacterial_Pathogens_GENRE_Database), a genome-scale metabolic model of Corynebacterium diphtheriae. It holds 13 reactions and 14 genes.
The model file names no subsystems; reactions are grouped by the subsystem or pathway that their identifiers have in BiGG, VMH, KEGG or MetaCyc, so a group may be only a fragment of its pathway.
The model names genes by KEGG entries, such as cdi:DIP0371. These are probably homologs, not this organism's own genes.

reaction | equation | compartment | EC | gene rule | PMID
rxn30643_c: Complex_II | Succinate + Q <-> QH2 + Fumarate | cytosol | 1.3.5.1 | cdi:DIP0371 or cdi:DIP0372 or caba:SBC2_75270 or cdi:DIP0370 | -
rxn33856_c: Fumarate Hydratase | L-Malate <-> H2O + Fumarate | cytosol | 4.2.1.2 | cdv:CDVA01_0811 | -
rxn31235_c: 2-oxoacid dehydrogenase family protein | Dihydrolipoamide-E + Succinyl-CoA <-> S-Succinyldihydrolipoamide-E + CoA | cytosol | 2.3.1.61 | cdip:ERS451417_01663 | -
rxn31243_c: 2-oxoglutarate dehydrogenase E1 component, putative / oxoglutarate decarboxylase, putative / alpha-ketoglutaric dehydrogenase, putative | 3-Carboxy-1-hydroxypropyl-ThPP + Enzyme N6-(lipoyl)lysine <-> TPP + S-Succinyldihydrolipoamide-E | cytosol | 1.2.4.2 | cdi:DIP1002 | -
rxn31217_c: 2-Oxoglutarate Dehydrogenase E1 Component, Putative / Oxoglutarate Decarboxylase, Putative / Alpha-Ketoglutaric Dehydrogenase, Putative | 2-Oxoglutarate + TPP + H+ -> 3-Carboxy-1-hydroxypropyl-ThPP + CO2 | cytosol | 1.2.4.2 | cdi:DIP1002 | -
rxn34245_c: Malate Dehydrogenase (Nad) | L-Malate + NAD <-> Oxaloacetate + NADH + H+ | cytosol | 1.1.1.299, 1.1.1.37 | cds:CDC7B_1769 | -
rxn05815_c: (S)-Malate:(acceptor) oxidoreductase | L-Malate + A <-> Oxaloacetate + AH2 | cytosol | 1.1.5.4 | cdd:CDCE8392_1411 | -
rxn34204_c: Citrate Synthase | H2O + Acetyl-CoA + Oxaloacetate -> CoA + H+ + Citrate | cytosol | 2.3.3.1, 2.3.3.16, 2.3.3.3 | cdi:DIP0785 | -
rxn33231_c: Aconitate Hydratase | Citrate <-> H2O + cis-Aconitate | cytosol | 4.2.1.3, 4.2.1.4 | cds:CDC7B_1278 | -
rxn34304_c: Aconitate Hydratase, Cytoplasmic, Putative / Citrate Hydro-Lyase/Aconitase, Putative | cis-Aconitate + H2O <-> Isocitrate | cytosol | 4.2.1.3 | cds:CDC7B_1278 | -
rxn32171_c: Isocitrate:Nadp+ Oxidoreductase | NADP + Isocitrate <-> NADPH + H+ + Oxalosuccinate | cytosol | 1.1.1.42 | cdv:CDVA01_0519 | -
rxn25051_c: IDH (ambiguous) | Oxalosuccinate + H+ -> CO2 + 2-Oxoglutarate | cytosol | 1.1.1.42, 4.1.1.- | cdv:CDVA01_0519 | -
rxn28116_c: Pyruvic Carboxylase | ATP + Pyruvate + H2CO3 -> ADP + Phosphate + Oxaloacetate + H+ | cytosol | 6.4.1.1 | mkn:MKAN_23730 or cda:CDHC04_0553 | -